Pathway: Biosynthesis of various siderophores - Arthrobacter sp. 'calajunan' LS16
KEGG pathway arl00975
Organism: Arthrobacter sp. 'calajunan' LS16 (Prokaryotes > Bacteria > Actinomycetota > Arthrobacter)
The steps and any description are KEGG's general ones. This genome's genes are matched to them by orthology.
Only part of this genome's gene assignments is listed here.
Class: Metabolism > Biosynthesis of other secondary metabolites

[Reactions]
* Links L-2,4-Diaminobutanoate and 1,3-Diaminopropane. L-2,4-Diaminobutanoate <=> 1,3-Diaminopropane + CO2 (R07650, EC 4.1.1.86). Catalysed by L-2,4-diaminobutyrate decarboxylase: AFL94_04425.
* Cadaverine + FADH2 + Oxygen <=> N-Hydroxycadaverine + FAD + H2O (R13598, EC 1.14.13.-). Catalysed by putrescine/cadaverine/1,3-diaminopropane N-hydroxylase: AFL94_04420.
